Propanoate metabolism in Helicobacter pylori NQ1712
Subsystem of AGORA2 Helicobacter pylori NQ1712, a genome-scale metabolic model of Helicobacter pylori NQ1712, version 2.01. It holds 5 reactions and 7 genes.
Reactions are grouped by the subsystem they have in other AGORA2 strains.

- ATP + CoA + Propionate -> ADP + phosphate + Propanoyl-CoA in the cytoplasm. Acetate Coenzyme A Ligase (ADP-Forming) (EC 6.2.1.13), encoded by (HPNQ1712_RS03670 or WP_001175478.1) and unknown gene.
- (S)-methylmalonyl-CoA(5-) + Pyruvate <-> Oxaloacetate + Propanoyl-CoA in the cytoplasm. S 2 Methyl 3 oxopropanoyl CoA pyruvate carboxyltransferase, encoded by HPNQ1712_RS03485 or WP_001124561.1.
- Malonyl-CoA + Pyruvate <-> Acetyl-CoA + Oxaloacetate in the cytoplasm. Malonyl CoA pyruvate carboxytransferase, encoded by WP_001124561.1 or HPNQ1712_RS03485.
- H2O + (S)-methylmalonyl-CoA(5-) <-> Methylmalonate + CoA + H+ in the cytoplasm. (S)-Methylmalonyl-CoA hydrolase, encoded by HPNQ1712_RS05080.
- CoA + 3-oxopropanoate + NADP+ <-> H+ + Malonyl-CoA + NADPH in the cytoplasm. 3-Oxopropanoate:NADP+ oxidoreductase (decarboxylating, CoA-acetylating), encoded by WP_000861051.1 or HPNQ1712_RS07170.